Path2Models BMID000000141616: Caprolactam degradation
Organism: Flavobacterium psychrophilum (strain JIP02/86 / ATCC 49511)
1 reaction and 2 genes.
The model assigns no subsystems; reactions are grouped by the KEGG pathway of their KEGG reaction, so a group may be only a fragment of its pathway. Arrows are two-way because the pipeline did not curate directions.

reaction | equation | compartment | EC | gene rule | PMID
MNXR60328_i: (S)-3-hydroxyacyl-CoA:NAD+ oxidoreductase | H(+) + NADH(2-) + 3-oxoadipyl-CoA(5-) <=> 3-hydroxyadipyl-CoA + NAD(+) | intracellular | 1.1.1.157, 1.1.1.35 | FP0997 or FP1911 | -